Amino sugar and nucleotide sugar metabolism in Helicobacter pylori 26695
Subsystem of Helicobacter pylori 26695_GCF_000307795.1.seed (wupeng1998/PEAR), a genome-scale metabolic model of Helicobacter pylori 26695. It holds 5 reactions and 4 genes.
The model file names no subsystems; reactions are grouped by the subsystem or pathway that their identifiers have in BiGG, VMH, KEGG or MetaCyc, so a group may be only a fragment of its pathway.

1. UDP-N-acetylmuramate:NADP+ oxidoreductase, EC 1.1.1.158, 1.3.1.98
   NADP + UDP-MurNAc ⇌ NADPH + H+ + UDP-N-acetylglucosamine enolpyruvate  (cytosol)
   Genes: WP_000894903.1

2. Acetyl-CoA:D-glucosamine-1-phosphate N-acetyltransferase, EC 2.3.1.157
   Acetyl-CoA + D-Glucosamine1-phosphate → CoA + H+ + N-Acetyl-D-glucosamine1-phosphate  (cytosol)
   Genes: WP_001862579.1 and WP_001862579.1

3. UTP:N-acetyl-alpha-D-glucosamine-1-phosphate uridylyltransferase, EC 2.7.7.23
   UTP + N-Acetyl-D-glucosamine1-phosphate → PPi + UDP-N-acetylglucosamine  (cytosol)
   Genes: WP_001862579.1 and WP_001862579.1

4. Phosphoenolpyruvate:UDP-N-acetyl-D-glucosamine 1-carboxyvinyl-transferase, EC 2.5.1.7
   UDP-N-acetylglucosamine + Phosphoenolpyruvate → Phosphate + UDP-N-acetylglucosamine enolpyruvate  (cytosol)
   Genes: WP_000346467.1

5. D-Glucosamine 1-phosphate 1,6-phosphomutase, EC 5.4.2.10
   D-Glucosamine1-phosphate ⇌ D-Glucosamine phosphate  (cytosol)
   Genes: WP_000688400.1

Genes: WP_000894903.1, WP_000346467.1, WP_001862579.1, WP_000688400.1